A KEGG organism pathway
Organism: Bacillus sp. BD59S (Prokaryotes > Bacteria > Bacilli > Bacillus)
Genes are placed on KEGG's reference pathway by orthology. The organism may not use every step.
Only part of this genome's gene assignments is listed here.

## Reactions
L-Aspartate => L-Aspartyl-tRNA(Asn). ATP + L-Aspartate + tRNA(Asn) <=> AMP + Diphosphate + L-Aspartyl-tRNA(Asn) (R03647, EC 6.1.1.23). Catalysed by nondiscriminating aspartyl-tRNA synthetase: aspS (EKQ63_12035).
L-Cysteine => L-Cysteinyl-tRNA(Cys). ATP + L-Cysteine + tRNA(Cys) <=> AMP + Diphosphate + L-Cysteinyl-tRNA(Cys) (R03650, EC 6.1.1.16). Catalysed by cysteinyl-tRNA synthetase: cysS (EKQ63_02275).
L-Isoleucine => L-Isoleucyl-tRNA(Ile). ATP + L-Isoleucine + tRNA(Ile) <=> AMP + Diphosphate + L-Isoleucyl-tRNA(Ile) (R03656, EC 6.1.1.5). Catalysed by isoleucyl-tRNA synthetase: ileS (EKQ63_12010), ileS2 (EKQ63_20705).
L-Lysine => L-Lysyl-tRNA. ATP + L-Lysine + tRNA(Lys) <=> AMP + Diphosphate + L-Lysyl-tRNA (R03658, EC 6.1.1.6). Catalysed by lysyl-tRNA synthetase, class II: lysS (EKQ63_02205).
L-Phenylalanine => L-Phenylalanyl-tRNA(Phe). ATP + L-Phenylalanine + tRNA(Phe) <=> AMP + Diphosphate + L-Phenylalanyl-tRNA(Phe) (R03660, EC 6.1.1.20). Catalysed by phenylalanyl-tRNA synthetase beta chain: pheT (EKQ63_24280).
L-Threonine => L-Threonyl-tRNA(Thr). ATP + L-Threonine + tRNA(Thr) <=> AMP + Diphosphate + L-Threonyl-tRNA(Thr) (R03663, EC 6.1.1.3). Catalysed by threonyl-tRNA synthetase: thrS (EKQ63_12925), thrS (EKQ63_24350).
L-Valine => L-Valyl-tRNA(Val). ATP + L-Valine + tRNA(Val) <=> AMP + Diphosphate + L-Valyl-tRNA(Val) (R03665, EC 6.1.1.9). Catalysed by valyl-tRNA synthetase: valS (EKQ63_23820).
L-Aspartate => L-Aspartyl-tRNA(Asp). tRNA(Asp) + L-Aspartate + ATP <=> L-Aspartyl-tRNA(Asp) + Diphosphate + AMP (R05577, EC 6.1.1.12, 6.1.1.23). Catalysed by aspartyl-tRNA synthetase: aspS (EKQ63_23555); nondiscriminating aspartyl-tRNA synthetase: aspS.

## Other genes on the map
EKQ63_04365: tRNA-Asn [K14220]
EKQ63_05355: tRNA-Asn [K14220]
EKQ63_02625: tRNA-Tyr [K14236]

This pathway is Aminoacyl-tRNA biosynthesis - Bacillus sp. BD59S.
KEGG pathway babd00970
Class: Genetic Information Processing > Translation
